One subsystem of AGORA2 Campylobacter jejuni subsp jejuni 84 25, a genome-scale metabolic model of Campylobacter jejuni subsp jejuni 84 25, version 2.01: 11 reactions and 7 genes.

1. 5aizc decarboxylase, EC 4.1.1.21
   5-amino-1-(5-phospho-D-ribosyl)imidazole-4-carboxylate + H+ → 5-amino-1-(5-phospho-D-ribosyl)imidazole + CO2  (cytosol)
   Genes: (unknown gene and CJJ8425_RS04210) or CJJ8425_RS04210

2. 5-Hydroxyisourate amidohydrolase
   5-Hydroxyisourate + H2O ⇌ 5-Hydroxy-2-oxo-4-ureido-2,5-dihydro-1H-imidazole-5-carboxylate + H+  (cytosol)
   Genes: CJJ8425_RS01585 or WP_002858139.1 or WP_002852008.1

3. adenosine hydrolase, EC 3.2.2.8
   Adenosine + H2O → Adenine + D-ribose  (cytosol)
   Genes: CJJ8425_RS02475

4. Purine-Nucleoside Phosphorylase (Deoxyadenosine), EC 2.4.2.1
   2-deoxyadenosine + phosphate ⇌ 2-Deoxy-D-ribose 1-phosphate + Adenine  (cytosol)
   Genes: WP_002853142.1

5. Purine-Nucleoside Phosphorylase (Deoxyguanosine), EC 2.4.2.1, 2.4.2.4
   Deoxyguanosine + phosphate ⇌ 2-Deoxy-D-ribose 1-phosphate + Guanine  (cytosol)
   Genes: WP_002853142.1

6. Purine-Nucleoside Phosphorylase (Deoxyinosine), EC 2.4.2.1, 2.4.2.4
   Deoxyinosine + phosphate ⇌ 2-Deoxy-D-ribose 1-phosphate + Hypoxanthine  (cytosol)
   Genes: WP_002853142.1

7. Purine-Nucleoside Phosphorylase (Inosine), EC 2.4.2.1, 2.4.2.15
   Inosine + phosphate ⇌ Hypoxanthine + alpha-D-Ribose 1-phosphate  (cytosol)
   Genes: WP_002853142.1

8. Purine nucleoside:orthophosphate ribosyltransferase
   Nebularine + phosphate ⇌ Purine + alpha-D-Ribose 1-phosphate  (cytosol)
   Genes: WP_002853142.1

9. Purine-Nucleoside Phosphorylase (Guanosine), EC 2.4.2.1, 2.4.2.15
   Guanosine + phosphate ⇌ Guanine + alpha-D-Ribose 1-phosphate  (cytosol)
   Genes: WP_002853142.1

10. 5-Ureido-4-imidazole carboxylate hydrolase
   5-Ureido-4-imidazole carboxylate + H2O + 2 H+ ⇌ 4-Amino-5-imidazolecarboxylic acid + CO2 + Ammonium  (cytosol)
   Genes: CJJ8425_RS04620

11. Ureidoglycine aminohydrolase, EC 3.5.3.26
   H2O + Ureidoglycine ⇌ Ammonium + (-)-Ureidoglycolate  (cytosol)
   Genes: CJJ8425_RS04620

Subsystem: Purine catabolism